One subsystem of EMBL GEMs Marmoricola scoriae DSM 22127, a genome-scale metabolic model of Marmoricola scoriae DSM 22127: 9 reactions and 16 genes.
The model file names no subsystems; reactions are grouped by the subsystem or pathway that their identifiers have in BiGG, VMH, KEGG or MetaCyc, so a group may be only a fragment of its pathway.

reaction | equation | compartment | EC | gene rule | PMID
Alanyl aminopeptidase (cys-gly) | Cys-Gly + H2O -> L-Cysteine + Glycine | cytosol | 3.4.13.18 | WP_091725812.1 or WP_091733279.1 | -
Cysteine Desulfhydrase | L-Cysteine + H2O -> Hydrogen sulfide + Ammonium + Pyruvate | cytosol | 4.4.1.8 | WP_091725131.1 | -
Cysteine synthase | O-Acetyl-L-serine + Hydrogen sulfide -> Acetate + L-Cysteine + H+ | cytosol | 2.5.1.65 | WP_091725195.1 | -
Sulfate adenyltransferase | ATP + GTP + H2O + Sulfate -> Adenosine 5'-phosphosulfate + GDP + Phosphate + Diphosphate | cytosol | 2.7.7.4 | WP_091729479.1 or (WP_091731978.1 and WP_091731981.1) | -
Adenylyl-sulfate kinase | Adenosine 5'-phosphosulfate + ATP -> ADP + H+ + 3'-Phosphoadenylyl sulfate | cytosol | 2.7.1.25 | WP_091731950.1 or WP_091731993.1 or (WP_091731978.1 and WP_091731981.1) | -
Phosphoadenylyl-sulfate reductase (thioredoxin) | 3'-Phosphoadenylyl sulfate + Reduced thioredoxin -> 2 H+ + Adenosine 3',5'-bisphosphate + Sulfite + Oxidized thioredoxin | cytosol | 1.8.4.8 | WP_091726049.1 or WP_091729123.1 or WP_091731087.1 | -
3',5'-bisphosphate nucleotidase | H2O + Adenosine 3',5'-bisphosphate -> AMP + Phosphate | cytosol | 3.1.3.7 | WP_091732544.1 or WP_091733666.1 | -
Serine O-acetyltransferase | Acetyl-CoA + L-Serine <-> O-Acetyl-L-serine + CoA | cytosol | 2.3.1.30 | WP_091726374.1 | -
O-acetyl-L-serine sulfhydrylase | O-Acetyl-L-serine + Thiosulfate -> Acetate + S-Sulfo-L-cysteine | cytosol | 2.5.1.47 | WP_091728779.1 | -

Genes: WP_091731950.1, WP_091731993.1, WP_091731978.1, WP_091731981.1, WP_091725812.1, WP_091733279.1, WP_091732544.1, WP_091733666.1, WP_091725131.1, WP_091725195.1, WP_091726049.1, WP_091729123.1, WP_091731087.1, WP_091729479.1, WP_091726374.1, WP_091728779.1

Subsystem: Cysteine Metabolism